One subsystem of SRR9274592.asm1 (Gibbons-Lab/2021_microbiome_course_data), a genome-scale metabolic model of an organism or community that the file does not name: 3 reactions and 4 genes.
The model file names no subsystems; reactions are grouped by the subsystem or pathway that their identifiers have in BiGG, VMH, KEGG or MetaCyc, so a group may be only a fragment of its pathway.

reaction | equation | compartment | EC | gene rule | PMID
Dihydrofolate reductase (NAD+) | 7,8-Dihydrofolate + H+ + Nicotinamide adenine dinucleotide - reduced -> Nicotinamide adenine dinucleotide + 5,6,7,8-Tetrahydrofolate | cytosol | 1.5.1.3 | k141_101_91 | -
Glycine cleavage complex | S Aminomethyldihydrolipoylprotein CH6NS2X + 5,6,7,8-Tetrahydrofolate -> Dihydrolipolprotein H2S2X + 5,10-Methylenetetrahydrofolate + Ammonium | cytosol | 2.1.2.10 | k141_35_31 or (k141_35_31 and k141_61_117) | -
FGFT_1 | N1-(5-Phospho-D-ribosyl)glycinamide + H2O + 5,10-Methenyltetrahydrofolate -> N2-Formyl-N1-(5-phospho-D-ribosyl)glycinamide + 2 H+ + 5,6,7,8-Tetrahydrofolate | cytosol | - | k141_57_24 | -

Subsystem: One carbon pool by folate